Novobiocin biosynthesis - Prochlorococcus marinus MIT 9211
KEGG pathway pmj00401
Organism: Prochlorococcus marinus MIT 9211 (Prokaryotes > Bacteria > Cyanobacteriota > Prochlorococcus)
Genes are placed on KEGG's reference pathway by orthology. The organism may not use every step.
Class: Metabolism > Biosynthesis of other secondary metabolites

[Reactions]
L-Tyrosine <=> 3-(4-Hydroxyphenyl)pyruvate. L-Tyrosine + 2-Oxoglutarate <=> 3-(4-Hydroxyphenyl)pyruvate + L-Glutamate (R00734, EC 2.6.1.1, 2.6.1.9). Catalysed by aspartate aminotransferase: aspC (P9211_07871); histidinol-phosphate aminotransferase: P9211_02041.
